Cardiolipin Biosynthesis CL(8:0/10:0/i-14:0/a-21:0) (SMP0306626)

Organism: Mus musculus
Category: Metabolite Pathway / Metabolic

Description:
Cardiolipin (CL) is an important component of the inner mitochondrial membrane where it constitutes about 20% of the total lipid composition. It is essential for the optimal function of numerous enzymes that are involved in mitochondrial energy metabolism (Wikipedia). Cardiolipin biosynthesis occurs mainly in the mitochondria, but there also exists an alternative synthesis route for CDP-diacylglycerol that takes place in the endoplasmic reticulum. This second route may supplement this pathway. All membrane-localized enzymes are coloured dark green in the image. First, dihydroxyacetone phosphate (or glycerone phosphate) from glycolysis is used by the cytosolic enzyme glycerol-3-phosphate dehydrogenase [NAD(+)] to synthesize sn-glycerol 3-phosphate. Second, the mitochondrial outer membrane enzyme glycerol-3-phosphate acyltransferase esterifies an acyl-group to the sn-1 position of sn-glycerol 3-phosphate to form 1-acyl-sn-glycerol 3-phosphate (lysophosphatidic acid or LPA). Third, the enzyme 1-acyl-sn-glycerol-3-phosphate acyltransferase converts LPA into phosphatidic acid (PA or 1,2-diacyl-sn-glycerol 3-phosphate) by esterifying an acyl-group to the sn-2 position of the glycerol backbone. PA is then transferred to the inner mitochondrial membrane to continue cardiolipin synthesis. Fourth, magnesium-dependent phosphatidate cytidylyltransferase catalyzes the conversion of PA into CDP-diacylglycerol. Fifth, CDP-diacylglycerol--glycerol-3-phosphate 3-phosphatidyltransferase synthesizes phosphatidylglycerophosphate (PGP). Sixth, phosphatidylglycerophosphatase and protein-tyrosine phosphatase dephosphorylates PGP to form phosphatidylglycerol (PG). Last, cardiolipin synthase catalyzes the synthesis of cardiolipin by transferring a phosphatidyl group from a second CDP-diacylglycerol to PG. It requires a divalent metal cation cofactor.

References:
PMID 3027100, PMID 3755721, PMID 3015943, PMID 1721057, PMID 16682971, PMID 16141072